One subsystem of Path2Models BMID000000140810, a genome-scale metabolic model of Vibrio cholerae O1 str. 2010EL-1786: 23 reactions and 37 genes.
The model assigns no subsystems; reactions are grouped by the KEGG pathway of their KEGG reaction, so a group may be only a fragment of its pathway. Arrows are two-way because the pipeline did not curate directions.

1. D-fructose-1,6-bisphosphate D-glyceraldehyde-3-phosphate-lyase (glycerone-phosphate-forming), EC 4.1.2.13
   D-fructofuranose 1,6-bisphosphate(4-) <=> D-glyceraldehyde 3-phosphate + glycerone phosphate  (intracellular)
   Genes: Vch1786_I2800
   KEGG R01068, R01070

2. ATP:D-fructose-6-phosphate 1-phosphotransferase, EC 2.7.1.11
   H(+) + D-fructofuranose 1,6-bisphosphate(4-) + ADP <=> ATP + beta-D-fructofuranose 6-phosphate(2-)  (intracellular)
   Genes: Vch1786_I2183 or Vch1786_I2039 or Vch1786_I2182
   KEGG R00756, R04779

3. D-Fructose-1,6-bisphosphate 1-phosphohydrolase, EC 3.1.3.11
   H2O + D-fructofuranose 1,6-bisphosphate(4-) <=> beta-D-fructofuranose 6-phosphate(2-) + phosphate  (intracellular)
   Genes: Vch1786_I2039 or Vch1786_I2182 or Vch1786_I2183
   KEGG R00762, R04780

4. 3-Phosphoserine:2-oxoglutarate aminotransferase, EC 2.6.1.52
   2-oxoglutarate + O-phospho-L-serine <=> 3-phospho-hydroxypyruvate + L-glutamate  (intracellular)
   Genes: Vch1786_I0662
   KEGG R04173

5. 3-Phospho-D-glycerate:NAD+ 2-oxidoreductase, EC 1.1.1.95
   H(+) + NADH(2-) + 3-phospho-hydroxypyruvate <=> 3-phospho-D-glycerate + NAD(+)  (intracellular)
   Genes: Vch1786_I1970 or Vch1786_II0313
   KEGG R01513

6. 2-Phospho-D-glycerate 2,3-phosphomutase, EC 5.4.2.1, 5.4.2.4
   3-phospho-D-glycerate <=> 2-phospho-D-glycerate  (intracellular)
   Genes: Vch1786_I0745 or Vch1786_I2629
   KEGG R01518

7. 2-phospho-D-glycerate hydro-lyase (phosphoenolpyruvate-forming), EC 4.2.1.11
   H2O + phosphoenolpyruvate <=> 2-phospho-D-glycerate  (intracellular)
   Genes: Vch1786_I1939
   KEGG R00658

8. (S)-malate:NAD+ oxidoreductase, EC 1.1.1.299, 1.1.1.37, 1.1.1.38
   H(+) + NADH(2-) + oxaloacetate <=> NAD(+) + (S)-malate  (intracellular)
   Genes: Vch1786_I2741
   KEGG R00342

9. Formate:NAD+ oxidoreductase, EC 1.2.1.2
   formate + NAD(+) <=> NADH(2-) + CO(2)  (intracellular)
   Genes: Vch1786_I1009 or Vch1786_I1010 or Vch1786_I1011
   KEGG R00519

10. phosphate:oxaloacetate carboxy-lyase (adding phosphate;phosphoenolpyruvate-forming), EC 4.1.1.31
   H(+) + oxaloacetate + phosphate <=> CO(2) + H2O + phosphoenolpyruvate  (intracellular)
   Genes: Vch1786_I2142 or Vch1786_I2232
   KEGG R00345

11. pyruvate:ferredoxin 2-oxidoreductase (CoA-acetylating), EC 1.2.7.-, 1.2.7.1
   H(+) + CO(2) + reduced ferredoxin + acetyl-CoA(4-) <=> CoA + oxidized ferredoxin + pyruvate  (intracellular)
   Genes: Vch1786_I1358 or Vch1786_I1902 or Vch1786_I1903 or Vch1786_I1904 or Vch1786_I2133 or Vch1786_II0219
   KEGG R01196

12. ATP:pyruvate,water phosphotransferase, EC 2.7.9.2
   H2O + pyruvate + ATP <=> 2 H(+) + AMP + phosphoenolpyruvate + phosphate  (intracellular)
   Genes: Vch1786_II0675 or Vch1786_I1499 or Vch1786_I2807 or Vch1786_II0393
   KEGG R00199

13. formate:NADP+ oxidoreductase, EC 1.2.1.2, 1.2.1.43
   formate + NADP(+) <=> CO(2) + NADPH  (intracellular)
   Genes: Vch1786_I1009 or Vch1786_I1010 or Vch1786_I1011
   KEGG R00134

14. methanol:NAD+ oxidoreductase, EC 1.1.1.244
   H(+) + NADH(2-) + formaldehyde <=> methanol + NAD(+)  (intracellular)
   Genes: Vch1786_I1059 or Vch1786_I1082
   KEGG R00605

15. Methanol:oxygen oxidereductase, EC 1.1.3.13
   hydrogen peroxide + formaldehyde <=> methanol + dioxygen  (intracellular)
   Genes: Vch1786_I1059 or Vch1786_I1082
   KEGG R00608

16. methanol:ferricytochrome-c oxidoreductase, EC 1.1.2.7
   2 H(+) + 2 ferrocytochrome c + formaldehyde <=> methanol + 2 ferricytochrome c  (intracellular)
   Genes: Vch1786_I1059 or Vch1786_I1082
   KEGG R01146

17. O-phospho-L-serine phosphohydrolase, EC 3.1.3.2, 3.1.3.26, 3.1.3.3, 3.1.3.8
   H2O + O-phospho-L-serine <=> L-serine + phosphate  (intracellular)
   Genes: Vch1786_I1835
   KEGG R00582

18. L-Serine:glyoxylate aminotransferase, EC 2.6.1.45
   L-serine + glyoxylate <=> glycine + 3-hydroxypyruvate  (intracellular)
   Genes: Vch1786_I2702 or Vch1786_I0446 or Vch1786_II0024
   KEGG R00588

19. 5,10-Methylenetetrahydrofolate:glycine hydroxymethyltransferase, EC 2.1.2.1
   (6R)-5,10-methylenetetrahydrofolate + H2O + glycine <=> L-serine + (6S)-5,6,7,8-tetrahydrofolate  (intracellular)
   Genes: Vch1786_I0446 or Vch1786_II0024 or Vch1786_II0026
   KEGG R00945

20. 5,10-methylenetetrahydromethanopterin:glycine hydroxymethyltransferase, EC 2.1.2.-, 2.1.2.1
   H2O + glycine + 5,10-methylenetetrahydromethanopterin(3-) <=> L-serine + 5,6,7,8-tetrahydromethanopterin(3-)  (intracellular)
   Genes: Vch1786_I0446 or Vch1786_II0024
   KEGG R09099

21. acetyl-CoA:phosphate acetyltransferase, EC 2.3.1.8
   CoA + acetyl phosphate(2-) <=> acetyl-CoA(4-) + phosphate  (intracellular)
   Genes: Vch1786_I0601
   KEGG R00230

22. Acetate:CoA ligase (AMP-forming), EC 6.2.1.1
   diphosphate(3-) + AMP + acetyl-CoA(4-) <=> CoA + acetate + ATP  (intracellular)
   Genes: Vch1786_I2583
   KEGG R00235

23. ATP:acetate phosphotransferase, EC 2.7.2.1, 2.7.2.15
   acetyl phosphate(2-) + ADP <=> acetate + ATP  (intracellular)
   Genes: Vch1786_I0602 or Vch1786_II1026
   KEGG R00315

Genes: Vch1786_I2800, Vch1786_I1939, Vch1786_I0745, Vch1786_I2629, Vch1786_I2183, Vch1786_I2039, Vch1786_I2182, Vch1786_I2583, Vch1786_I2741, Vch1786_I2702, Vch1786_I0446, Vch1786_II0024, Vch1786_I1970, Vch1786_II0313, Vch1786_I0662, Vch1786_I1835, Vch1786_II0026, Vch1786_I0601, Vch1786_I0602, Vch1786_II1026, Vch1786_I2142, Vch1786_I2232, Vch1786_II0675, Vch1786_I1499, Vch1786_I2807, Vch1786_II0393, Vch1786_I1009, Vch1786_I1010, Vch1786_I1011, Vch1786_I1059, Vch1786_I1082, Vch1786_I1358, Vch1786_I1902, Vch1786_I1903, Vch1786_I1904, Vch1786_I2133, Vch1786_II0219

Subsystem: Methane metabolism